Methane metabolism in Limosilactobacillus reuteri
Subsystem of Lactobacillus reuteri strain 111f (Tjmoutinho/Lactobacillus), a genome-scale metabolic model of Limosilactobacillus reuteri. It holds 3 reactions and 4 genes.
The model file names no subsystems; reactions are grouped by the subsystem or pathway that their identifiers have in BiGG, VMH, KEGG or MetaCyc, so a group may be only a fragment of its pathway.

reaction | equation | compartment | EC | gene rule | PMID
D-arabino-hex-3-ulose-6-phosphate isomerase | D-arabino-6-Phospho-hex-3-ulose <-> D-fructose-6-phosphate | cytosol | 5.3.1.27 | 1598_._334_._peg_._557 | -
ATP:D-fructose-6-phosphate 1-phosphotransferase | ATP + D-fructose-6-phosphate <-> ADP + H+ + D-fructose-1,6-bisphosphate | cytosol | 2.7.1.11 | 1598_._334_._peg_._2236 or 1598_._334_._peg_._404 | -
D-fructose-1,6-bisphosphate D-glyceraldehyde-3-phosphate-lyase (glycerone-phosphate-forming) | D-fructose-1,6-bisphosphate <-> Glycerone-phosphate + Glyceraldehyde3-phosphate | cytosol | 4.1.2.13 | 1598_._334_._peg_._1812 | -

Genes: 1598_._334_._peg_._2236, 1598_._334_._peg_._404, 1598_._334_._peg_._1812, 1598_._334_._peg_._557